One subsystem of Lreu_ra_ke (Lactobacillus_reuteri_MM41A_GEM), a genome-scale metabolic model of Limosilactobacillus reuteri: 6 reactions and 3 genes.

reaction | equation | compartment | EC | gene rule | PMID
acetaldehyde:NAD+ oxidoreductase (CoA-acetylating) | NAD+ + CoA + Acetaldehyde ⇌ NADH + Acetyl-CoA + H+ | unknownCompartment1 | - | MBLCLPDI_00350 | -
Acetyl-CoA:acetyl-CoA C-acetyltransferase | 2 Acetyl-CoA ⇌ CoA + Acetoacetyl-CoA | unknownCompartment1 | - | MBLCLPDI_00057 | -
(S)-3-Hydroxybutanoyl-CoA:NADP+ oxidoreductase | NADP+ + (S)-3-Hydroxybutanoyl-CoA ⇌ NADPH + H+ + Acetoacetyl-CoA | unknownCompartment1 | - | MBLCLPDI_00109 | -
succinyl-CoA:acetyl-CoA C-acyltransferase; | Acetyl-CoA + Succinyl-CoA ⇌ CoA + 3-Oxoadipyl-CoA | unknownCompartment1 | - | MBLCLPDI_00057 | -
dicarboxylate 3oxoacyl-coa thiolase (c7:0) | CoA + 3-Oxopimeloyl-CoA ⇌ Acetyl-CoA + Glutaryl-CoA | unknownCompartment1 | - | MBLCLPDI_00057 | -
(S)-3-hydroxybutanoyl-CoA hydro-lyase | (S)-3-Hydroxybutanoyl-CoA ⇌ H2O + Crotonoyl-CoA | unknownCompartment1 | - | MBLCLPDI_00109 | -

Genes: MBLCLPDI_00350, MBLCLPDI_00057, MBLCLPDI_00109

Subsystem: Benzoate degradation